Metabolic pathways - Massilia varians (part 5 of 8)
KEGG pathway mvar01100
Organism: Massilia varians (Prokaryotes > Bacteria > Betaproteobacteria > Massilia)
Projected from a reference pathway through KEGG orthologs, so not all of it need apply to this organism.

## Entner-Doudoroff pathway, glucose-6P => glyceraldehyde-3P + pyruvate (module M00008, partly present)
3) 6-Phospho-D-gluconate <=> 2-Dehydro-3-deoxy-6-phospho-D-gluconate. 6-Phospho-D-gluconate <=> 2-Dehydro-3-deoxy-6-phospho-D-gluconate + H2O (R02036, EC 4.2.1.12). Catalysed by phosphogluconate dehydratase: edd (MasN3_40160).
4) 2-Dehydro-3-deoxy-6-phospho-D-gluconate <=> D-Glyceraldehyde 3-phosphate + Pyruvate (R05605, EC 4.1.2.14). Catalysed by 2-dehydro-3-deoxyphosphogluconate aldolase / (4S)-4-hydroxy-2-oxoglutarate aldolase: MasN3_40150.

## Assimilatory sulfate reduction, sulfate => H2S (module M00176, partly present)
1) Sulfate <=> Adenylyl sulfate. ATP + Sulfate <=> Diphosphate + Adenylyl sulfate (R00529, EC 2.7.7.4). Catalysed by sulfate adenylyltransferase subunit 1: cysN (MasN3_17760); sulfate adenylyltransferase subunit 2: cysD_1 (MasN3_17770).
2) Adenylyl sulfate <=> 3'-Phosphoadenylyl sulfate. Reaction R00509. No gene is listed for this step.
3) 3'-Phosphoadenylyl sulfate <=> Sulfite. Thioredoxin + 3'-Phosphoadenylyl sulfate <=> Thioredoxin disulfide + Sulfite + Adenosine 3',5'-bisphosphate (R02021, EC 1.8.4.8). Catalysed by phosphoadenosine phosphosulfate reductase: MasN3_17780.
4) Sulfite <=> Hydrogen sulfide. Hydrogen sulfide + 3 NADP+ + 3 H2O <=> Sulfite + 3 NADPH + 3 H+ (R00858, EC 1.8.1.2). Catalysed by sulfite reductase (NADPH) flavoprotein alpha-component: MasN3_37580; sulfite reductase (NADPH) hemoprotein beta-component: cysI (MasN3_17800).

## Isoleucine biosynthesis, pyruvate => 2-oxobutanoate (module M00535, partly present)
1) Pyruvate <=> (R)-2-Methylmalate. Reaction R07399. No gene is listed for this step.
2) (R)-2-Methylmalate <=> 2-Methylmaleate. (R)-2-Methylmalate <=> 2-Methylmaleate + H2O (R03896, EC 4.2.1.35). Catalysed by 3-isopropylmalate/(R)-2-methylmalate dehydratase large subunit: leuC; 3-isopropylmalate/(R)-2-methylmalate dehydratase small subunit: leuD.
3) 2-Methylmaleate <=> D-erythro-3-Methylmalate. 2-Methylmaleate + H2O <=> D-erythro-3-Methylmalate (R03898, EC 4.2.1.35). Catalysed by 3-isopropylmalate/(R)-2-methylmalate dehydratase large subunit: leuC; 3-isopropylmalate/(R)-2-methylmalate dehydratase small subunit: leuD.
4) D-erythro-3-Methylmalate <=> 2-Oxobutanoate. 2-Oxobutanoate + CO2 + NADH + H+ <=> D-erythro-3-Methylmalate + NAD+ (R00994, EC 1.1.1.85). Catalysed by 3-isopropylmalate dehydrogenase: leuB.

## Und-P-alpha-L-Ara4N biosynthesis, UDP-Glc => UDP-L-Ara4FN => Und-P-alpha-L-Ara4N (module M00761, partly present)
1) UDP-glucose <=> UDP-glucuronate. UDP-glucose + H2O + 2 NAD+ <=> UDP-glucuronate + 2 NADH + 2 H+ (R00286, EC 1.1.1.22). Catalysed by UDPglucose 6-dehydrogenase: udg (MasN3_03780).
2) UDP-glucuronate <=> UDP-L-Ara4O. Reaction R07658. No gene is listed for this step.
3) UDP-L-Ara4O <=> UDP-L-Ara4N. Reaction R07659. No gene is listed for this step.
4) UDP-L-Ara4N <=> UDP-L-Ara4FN. Reaction R07660. No gene is listed for this step.
5) UDP-L-Ara4FN <=> Undecaprenyl phosphate alpha-L-Ara4FN. UDP-L-Ara4FN + di-trans,poly-cis-Undecaprenyl phosphate <=> Undecaprenyl phosphate alpha-L-Ara4FN + UDP (R07661, EC 2.4.2.53). Catalysed by undecaprenyl-phosphate 4-deoxy-4-formamido-L-arabinose transferase: MasN3_17380.
6) Undecaprenyl phosphate alpha-L-Ara4FN <=> Undecaprenyl phosphate alpha-L-Ara4N. Undecaprenyl phosphate alpha-L-Ara4FN + H2O <=> Undecaprenyl phosphate alpha-L-Ara4N + Formate (R07662, EC 3.5.1.-). Catalysed by undecaprenyl phosphate-alpha-L-ara4FN deformylase: MasN3_17360.

## Thiamine salvage pathway, HMP/HET => TMP (module M00899, partly present)
1) 5-(2-Hydroxyethyl)-4-methylthiazole <=> 4-Methyl-5-(2-phosphooxyethyl)thiazole. Reaction R04448. No gene is listed for this step.
2) New starting compound: 4-Amino-5-hydroxymethyl-2-methylpyrimidine <=> 4-Amino-2-methyl-5-(phosphooxymethyl)pyrimidine. ATP + 4-Amino-5-hydroxymethyl-2-methylpyrimidine <=> ADP + 4-Amino-2-methyl-5-(phosphooxymethyl)pyrimidine (R03471, EC 2.7.1.49). Catalysed by hydroxymethylpyrimidine/phosphomethylpyrimidine kinase: thiD, MasN3_45030.
3) 4-Amino-2-methyl-5-(phosphooxymethyl)pyrimidine <=> 4-Amino-5-hydroxymethyl-2-methylpyrimidine diphosphate. Reaction R04509 (thiD, MasN3_45030), as in step 7 of module M00127.
4) 4-Amino-5-hydroxymethyl-2-methylpyrimidine diphosphate + 4-Methyl-5-(2-phosphooxyethyl)thiazole <=> Thiamin monophosphate. 4-Amino-5-hydroxymethyl-2-methylpyrimidine diphosphate + 4-Methyl-5-(2-phosphooxyethyl)thiazole <=> Diphosphate + Thiamin monophosphate (R03223, EC 2.5.1.3). Catalysed by thiamine-phosphate pyrophosphorylase: thiE.

## C10-C20 isoprenoid biosynthesis, bacteria (module M00364, partly present)
1) Dimethylallyl diphosphate + Isopentenyl diphosphate <=> Geranyl diphosphate. Dimethylallyl diphosphate + Isopentenyl diphosphate <=> Diphosphate + Geranyl diphosphate (R01658, EC 2.5.1.1). Catalysed by farnesyl diphosphate synthase: ispA (MasN3_11350).
2) Geranyl diphosphate + Isopentenyl diphosphate <=> trans,trans-Farnesyl diphosphate. Geranyl diphosphate + Isopentenyl diphosphate <=> Diphosphate + trans,trans-Farnesyl diphosphate (R02003, EC 2.5.1.10). Catalysed by farnesyl diphosphate synthase: ispA.
3) trans,trans-Farnesyl diphosphate + Isopentenyl diphosphate <=> Geranylgeranyl diphosphate. Reaction R02061. No gene is listed for this step.

## Polyamine biosynthesis, arginine => agmatine => putrescine => spermidine (module M00133, partly present)
1) L-Arginine <=> Agmatine. L-Arginine <=> Agmatine + CO2 (R00566, EC 4.1.1.19). Catalysed by arginine decarboxylase: MasN3_24380.
2) Agmatine <=> Putrescine. Reaction R01157. No gene is listed for this step.
3) New starting compound: S-Adenosyl-L-methionine <=> S-Adenosylmethioninamine. Reaction R00178. No gene is listed for this step.
4) S-Adenosylmethioninamine + Putrescine <=> Spermidine. S-Adenosylmethioninamine + Putrescine <=> 5'-Methylthioadenosine + Spermidine (R01920, EC 2.5.1.16). Catalysed by spermidine synthase: MasN3_21090.

## Acylglycerol degradation (module M00098, partly present)
1) Triacylglycerol <=> 1,2-Diacyl-sn-glycerol. Triacylglycerol + H2O <=> 1,2-Diacyl-sn-glycerol + Fatty acid (R02250, EC 3.1.1.3). Catalysed by triacylglycerol lipase: MasN3_36580.
2) 1,2-Diacyl-sn-glycerol <=> 1-Acylglycerol. 1,2-Diacyl-sn-glycerol + H2O <=> 1-Acylglycerol + Fatty acid (R02687, EC 3.1.1.3). Catalysed by triacylglycerol lipase: MasN3_36580.
3) 1-Acylglycerol <=> Glycerol. Reaction R01351. No gene is listed for this step.

## UDP-L-FucNAc biosynthesis, UDP-GlcNAc => UDP-L-FucNAc (module M00923, partly present)
1) UDP-N-acetyl-alpha-D-glucosamine <=> UDP-2-acetamido-2,6-dideoxy-beta-L-arabino-hexos-4-ulose. UDP-N-acetyl-alpha-D-glucosamine <=> UDP-2-acetamido-2,6-dideoxy-beta-L-arabino-hexos-4-ulose + H2O (R09697, EC 4.2.1.115). Catalysed by UDP-N-acetylglucosamine 4,6-dehydratase: wbjB (MasN3_41250).
2) UDP-2-acetamido-2,6-dideoxy-beta-L-arabino-hexos-4-ulose <=> UDP-2-acetamido-2,6-dideoxy-beta-L-lyxo-4-hexulose. Reaction R12553. No gene is listed for this step.
3) UDP-2-acetamido-2,6-dideoxy-beta-L-lyxo-4-hexulose <=> UDP-2-acetamido-2,6-dideoxy-beta-L-talose. Reaction R12552. No gene is listed for this step.
4) UDP-2-acetamido-2,6-dideoxy-beta-L-talose <=> UDP-N-acetyl-beta-L-fucosamine (R10676, EC 5.1.3.28). Catalysed by UDP-N-acetyl-L-fucosamine synthase: rffE (MasN3_41240).

## GDP-DDmanHep biosynthesis, sedoheptulose-7P => GDP-DDmanHep (module M01028, partly present)
1) Sedoheptulose 7-phosphate <=> D-glycero-alpha-D-manno-Heptose 7-phosphate (R09769, EC 5.3.1.28). Catalysed by D-sedoheptulose 7-phosphate isomerase: gmhA_1, gmhA_2.
2) D-glycero-alpha-D-manno-Heptose 7-phosphate <=> D-glycero-alpha-D-manno-Heptose 1,7-bisphosphate. Reaction R09770. No gene is listed for this step.
3) D-glycero-alpha-D-manno-Heptose 1,7-bisphosphate <=> D-glycero-alpha-D-manno-Heptose 1-phosphate. D-glycero-alpha-D-manno-Heptose 1,7-bisphosphate + H2O <=> D-glycero-alpha-D-manno-Heptose 1-phosphate + Orthophosphate (R09771, EC 3.1.3.83). Catalysed by D-glycero-D-manno-heptose 1,7-bisphosphate phosphatase: MasN3_38230, MasN3_44790.
4) D-glycero-alpha-D-manno-Heptose 1-phosphate <=> GDP-D-glycero-alpha-D-manno-heptose. Reaction R09772. No gene is listed for this step.

## Dimethylsulfoniopropionate (DMSP) degradation, demethylation pathway, DMSP => methanethiol (module M00990, partly present)
1) S,S-Dimethyl-beta-propiothetin <=> 3-(Methylthio)propanoate. Reaction R10333. No gene is listed for this step.
2) 3-(Methylthio)propanoate <=> 3-(Methylthio)propanoyl-CoA. ATP + 3-(Methylthio)propanoate + CoA <=> AMP + Diphosphate + 3-(Methylthio)propanoyl-CoA (R10820, EC 6.2.1.44). Catalysed by 3-(methylthio)propionyl---CoA ligase: MasN3_25370.
3) 3-(Methylthio)propanoyl-CoA <=> 3-(Methylthio)acryloyl-CoA. 3-(Methylthio)propanoyl-CoA + Acceptor <=> 3-(Methylthio)acryloyl-CoA + Reduced acceptor (R11130, EC 1.3.99.41). Catalysed by 3-(methylsulfanyl)propanoyl-CoA dehydrogenase: MasN3_07930, MasN3_15140.
4) 3-(Methylthio)acryloyl-CoA <=> Methanethiol + Acetaldehyde. Reaction R10936. No gene is listed for this step.

## Zeaxanthin biosynthesis, lycopene => beta-carotene => zeaxanthin (module M01045, partly present)
1) Lycopene <=> gamma-Carotene. Reaction R05341. No gene is listed for this step.
2) gamma-Carotene <=> beta-Carotene. Reaction R03824. No gene is listed for this step.
3) beta-Carotene => beta-Cryptoxanthin. beta-Carotene + 2 Reduced ferredoxin + H+ + Oxygen <=> beta-Cryptoxanthin + 2 Oxidized ferredoxin + H2O (R07558, EC 1.14.15.24). Catalysed by beta-carotene 3-hydroxylase: crtZ (MasN3_17880).
4) beta-Cryptoxanthin => Zeaxanthin. beta-Cryptoxanthin + 2 Reduced ferredoxin + H+ + Oxygen <=> Zeaxanthin + 2 Oxidized ferredoxin + H2O (R07559, EC 1.14.15.24). Catalysed by beta-carotene 3-hydroxylase: crtZ.

## Further reactions
* Acetoacetyl-[acp] <=> (3R)-3-Hydroxybutanoyl-[acyl-carrier protein]. (3R)-3-Hydroxybutanoyl-[acyl-carrier protein] + NADP+ <=> Acetoacetyl-[acp] + NADPH + H+ (R04533, EC 1.1.1.100). Catalysed by 3-oxoacyl-[acyl-carrier protein] reductase: MasN3_00170, fabG_1, fabG_2.
* (3R)-3-Hydroxybutanoyl-[acyl-carrier protein] <=> But-2-enoyl-[acyl-carrier protein]. (3R)-3-Hydroxybutanoyl-[acyl-carrier protein] <=> But-2-enoyl-[acyl-carrier protein] + H2O (R04428, EC 4.2.1.59). Catalysed by 3-hydroxyacyl-[acyl-carrier-protein] dehydratase: fabZ.
* Butyryl-[acp] + Malonyl-[acyl-carrier protein] <=> 3-Oxohexanoyl-[acp]. Butyryl-[acp] + Malonyl-[acyl-carrier protein] <=> 3-Oxohexanoyl-[acp] + CO2 + Acyl-carrier protein (R04952, EC 2.3.1.179, 2.3.1.41). Catalysed by 3-oxoacyl-[acyl-carrier-protein] synthase I: MasN3_32160; 3-oxoacyl-[acyl-carrier-protein] synthase II: fabF_1, fabF_2.
* 3-Oxohexanoyl-[acp] <=> (3R)-3-Hydroxyhexanoyl-[acyl-carrier protein]. (3R)-3-Hydroxyhexanoyl-[acyl-carrier protein] + NADP+ <=> 3-Oxohexanoyl-[acp] + NADPH + H+ (R04953, EC 1.1.1.100). Catalysed by 3-oxoacyl-[acyl-carrier protein] reductase: MasN3_00170, fabG_1, fabG_2.
* (3R)-3-Hydroxyhexanoyl-[acyl-carrier protein] <=> trans-Hex-2-enoyl-[acp]. (3R)-3-Hydroxyhexanoyl-[acyl-carrier protein] <=> trans-Hex-2-enoyl-[acp] + H2O (R04954, EC 4.2.1.59). Catalysed by 3-hydroxyacyl-[acyl-carrier-protein] dehydratase: fabZ.
* Hexanoyl-[acp] + Malonyl-[acyl-carrier protein] <=> 3-Oxooctanoyl-[acp]. Hexanoyl-[acp] + Malonyl-[acyl-carrier protein] <=> 3-Oxooctanoyl-[acp] + CO2 + Acyl-carrier protein (R04957, EC 2.3.1.179, 2.3.1.41). Catalysed by 3-oxoacyl-[acyl-carrier-protein] synthase I: MasN3_32160; 3-oxoacyl-[acyl-carrier-protein] synthase II: fabF_1, fabF_2.
* 3-Oxooctanoyl-[acp] <=> (3R)-3-Hydroxyoctanoyl-[acyl-carrier protein]. (3R)-3-Hydroxyoctanoyl-[acyl-carrier protein] + NADP+ <=> 3-Oxooctanoyl-[acp] + NADPH + H+ (R04536, EC 1.1.1.100). Catalysed by 3-oxoacyl-[acyl-carrier protein] reductase: MasN3_00170, fabG_1, fabG_2.
* (3R)-3-Hydroxyoctanoyl-[acyl-carrier protein] <=> trans-Oct-2-enoyl-[acp]. (3R)-3-Hydroxyoctanoyl-[acyl-carrier protein] <=> trans-Oct-2-enoyl-[acp] + H2O (R04537, EC 4.2.1.59). Catalysed by 3-hydroxyacyl-[acyl-carrier-protein] dehydratase: fabZ.
* Octanoyl-[acp] + Malonyl-[acyl-carrier protein] <=> 3-Oxodecanoyl-[acp]. Octanoyl-[acp] + Malonyl-[acyl-carrier protein] <=> 3-Oxodecanoyl-[acp] + CO2 + Acyl-carrier protein (R04960, EC 2.3.1.179, 2.3.1.41). Catalysed by 3-oxoacyl-[acyl-carrier-protein] synthase I: MasN3_32160; 3-oxoacyl-[acyl-carrier-protein] synthase II: fabF_1, fabF_2.
* 3-Oxodecanoyl-[acp] <=> (3R)-3-Hydroxydecanoyl-[acyl-carrier protein]. (3R)-3-Hydroxydecanoyl-[acyl-carrier protein] + NADP+ <=> 3-Oxodecanoyl-[acp] + NADPH (R04534, EC 1.1.1.100). Catalysed by 3-oxoacyl-[acyl-carrier protein] reductase: MasN3_00170, fabG_1, fabG_2.
* (3R)-3-Hydroxydecanoyl-[acyl-carrier protein] <=> trans-Dec-2-enoyl-[acp]. (3R)-3-Hydroxydecanoyl-[acyl-carrier protein] <=> trans-Dec-2-enoyl-[acp] + H2O (R04535, EC 4.2.1.59). Catalysed by 3-hydroxyacyl-[acyl-carrier-protein] dehydratase: fabZ.
* Decanoyl-[acp] + Malonyl-[acyl-carrier protein] <=> 3-Oxododecanoyl-[acp]. Decanoyl-[acp] + Malonyl-[acyl-carrier protein] <=> 3-Oxododecanoyl-[acp] + CO2 + Acyl-carrier protein (R04963, EC 2.3.1.179, 2.3.1.41). Catalysed by 3-oxoacyl-[acyl-carrier-protein] synthase I: MasN3_32160; 3-oxoacyl-[acyl-carrier-protein] synthase II: fabF_1, fabF_2.
* 3-Oxododecanoyl-[acp] <=> (3R)-3-Hydroxydodecanoyl-[acyl-carrier protein]. (3R)-3-Hydroxydodecanoyl-[acyl-carrier protein] + NADP+ <=> 3-Oxododecanoyl-[acp] + NADPH + H+ (R04964, EC 1.1.1.100). Catalysed by 3-oxoacyl-[acyl-carrier protein] reductase: MasN3_00170, fabG_1, fabG_2.
* (3R)-3-Hydroxydodecanoyl-[acyl-carrier protein] <=> trans-Dodec-2-enoyl-[acp]. (3R)-3-Hydroxydodecanoyl-[acyl-carrier protein] <=> trans-Dodec-2-enoyl-[acp] + H2O (R04965, EC 4.2.1.59). Catalysed by 3-hydroxyacyl-[acyl-carrier-protein] dehydratase: fabZ.
* Dodecanoyl-[acyl-carrier protein] + Malonyl-[acyl-carrier protein] <=> 3-Oxotetradecanoyl-[acp]. Dodecanoyl-[acyl-carrier protein] + Malonyl-[acyl-carrier protein] <=> 3-Oxotetradecanoyl-[acp] + CO2 + Acyl-carrier protein (R04726, EC 2.3.1.179, 2.3.1.41). Catalysed by 3-oxoacyl-[acyl-carrier-protein] synthase I: MasN3_32160; 3-oxoacyl-[acyl-carrier-protein] synthase II: fabF_1, fabF_2.
* 3-Oxotetradecanoyl-[acp] <=> (3R)-3-Hydroxytetradecanoyl-[acyl-carrier protein]. (3R)-3-Hydroxytetradecanoyl-[acyl-carrier protein] + NADP+ <=> 3-Oxotetradecanoyl-[acp] + NADPH + H+ (R04566, EC 1.1.1.100). Catalysed by 3-oxoacyl-[acyl-carrier protein] reductase: MasN3_00170, fabG_1, fabG_2.
* (3R)-3-Hydroxytetradecanoyl-[acyl-carrier protein] <=> trans-Tetradec-2-enoyl-[acp]. (3R)-3-Hydroxytetradecanoyl-[acyl-carrier protein] <=> trans-Tetradec-2-enoyl-[acp] + H2O (R04568, EC 4.2.1.59). Catalysed by 3-hydroxyacyl-[acyl-carrier-protein] dehydratase: fabZ.
* Tetradecanoyl-[acp] + Malonyl-[acyl-carrier protein] <=> 3-Oxohexadecanoyl-[acp]. Tetradecanoyl-[acp] + Malonyl-[acyl-carrier protein] <=> 3-Oxohexadecanoyl-[acp] + CO2 + Acyl-carrier protein (R04968, EC 2.3.1.179, 2.3.1.41). Catalysed by 3-oxoacyl-[acyl-carrier-protein] synthase I: MasN3_32160; 3-oxoacyl-[acyl-carrier-protein] synthase II: fabF_1, fabF_2.
* 3-Oxohexadecanoyl-[acp] <=> (3R)-3-Hydroxypalmitoyl-[acyl-carrier protein]. (3R)-3-Hydroxypalmitoyl-[acyl-carrier protein] + NADP+ <=> 3-Oxohexadecanoyl-[acp] + NADPH + H+ (R04543, EC 1.1.1.100). Catalysed by 3-oxoacyl-[acyl-carrier protein] reductase: MasN3_00170, fabG_1, fabG_2.
* (3R)-3-Hydroxypalmitoyl-[acyl-carrier protein] <=> trans-Hexadec-2-enoyl-[acp]. (3R)-3-Hydroxypalmitoyl-[acyl-carrier protein] <=> trans-Hexadec-2-enoyl-[acp] + H2O (R04544, EC 4.2.1.59). Catalysed by 3-hydroxyacyl-[acyl-carrier-protein] dehydratase: fabZ.
* (25R)-3alpha,7alpha,12alpha-Trihydroxy-5beta-cholestan-26-oyl-CoA <=> (25S)-3alpha,7alpha,12alpha-Trihydroxy-5beta-cholestan-26-oyl-CoA (R08734, EC 5.1.99.4). Catalysed by alpha-methylacyl-CoA racemase: MasN3_44590.
* (25R)-3alpha,7alpha-Dihydroxy-5beta-cholestanoyl-CoA <=> (25S)-3alpha,7alpha-Dihydroxy-5beta-cholestanoyl-CoA (R08739, EC 5.1.99.4). Catalysed by alpha-methylacyl-CoA racemase: MasN3_44590.
* 3-Oxopropanoate <=> 3-Hydroxypropanoate. 3-Hydroxypropanoate + NADP+ <=> 3-Oxopropanoate + NADPH + H+ (R09289, EC 1.1.1.-). Catalysed by 3-hydroxy acid dehydrogenase / malonic semialdehyde reductase: MasN3_18400.
* 3-Oxo-OPC8-CoA <=> OPC6-CoA. OPC6-CoA + Acetyl-CoA <=> CoA + 3-Oxo-OPC8-CoA (R07891, EC 2.3.1.16). Catalysed by acetyl-CoA acyltransferase: MasN3_07950.
* 3-Oxo-OPC6-CoA <=> OPC4-CoA. OPC4-CoA + Acetyl-CoA <=> CoA + 3-Oxo-OPC6-CoA (R07895, EC 2.3.1.16). Catalysed by acetyl-CoA acyltransferase: MasN3_07950.
* 3-Oxo-OPC4-CoA <=> (+)-7-Isojasmonic acid CoA. (+)-7-Isojasmonic acid CoA + Acetyl-CoA <=> CoA + 3-Oxo-OPC4-CoA (R07899, EC 2.3.1.16). Catalysed by acetyl-CoA acyltransferase: MasN3_07950.
* Acetoacetyl-CoA <=> (R)-3-Hydroxybutanoyl-CoA. (R)-3-Hydroxybutanoyl-CoA + NADP+ <=> Acetoacetyl-CoA + NADPH + H+ (R01977, EC 1.1.1.36). Catalysed by acetoacetyl-CoA reductase: phbB-2 (MasN3_03260), phbB (MasN3_19290).
* 2-Oxoglutarate <=> L-Glutamate. L-Glutamate + NADP+ + H2O <=> 2-Oxoglutarate + Ammonia + NADPH + H+ (R00248, EC 1.4.1.13, 1.4.1.4). Catalysed by glutamate dehydrogenase (NADP+): gdhA_1 (MasN3_07340), gdhA_2 (MasN3_09170); glutamate synthase (NADPH) large chain: gltB (MasN3_01100); glutamate synthase (NADPH) small chain: gltD (MasN3_01090).
* D-Erythrose 4-phosphate + Glycerone phosphate <=> Sedoheptulose 1,7-bisphosphate. Sedoheptulose 1,7-bisphosphate <=> Glycerone phosphate + D-Erythrose 4-phosphate (R01829, EC 4.1.2.13). Catalysed by fructose-bisphosphate aldolase, class II: cbbA.
* 5'-Methylthioadenosine <=> 5-Methylthio-D-ribose. 5'-Methylthioadenosine + H2O <=> Adenine + 5-Methylthio-D-ribose (R01401, EC 3.2.2.9). Catalysed by adenosylhomocysteine nucleosidase: MasN3_02520.
* 5'-Methylthioadenosine <=> S-Methyl-5-thio-D-ribose 1-phosphate. 5'-Methylthioadenosine + Orthophosphate <=> Adenine + S-Methyl-5-thio-D-ribose 1-phosphate (R01402, EC 2.4.2.28). Catalysed by purine-nucleoside/S-methyl-5'-thioadenosine phosphorylase / adenosine deaminase: MasN3_23820.
* 4-Methylthio-2-oxobutanoic acid <=> L-Methionine. 4-Methylthio-2-oxobutanoic acid + L-Glutamate <=> L-Methionine + 2-Oxoglutarate (R07396, EC 2.6.1.57). Catalysed by aromatic-amino-acid transaminase: aspC.
* Uroporphyrinogen III <=> Precorrin 2. 2 S-Adenosyl-L-methionine + Uroporphyrinogen III <=> 2 S-Adenosyl-L-homocysteine + Precorrin 2 (R03194, EC 2.1.1.107). Catalysed by uroporphyrin-III C-methyltransferase: cobA-1 (MasN3_17750); uroporphyrinogen III methyltransferase / synthase: MasN3_19840.
* Sirohydrochlorin <=> Cobalt-sirohydrochlorin. Sirohydrochlorin + Cobalt ion <=> Cobalt-sirohydrochlorin + 2 H+ (R05807, EC 4.99.1.3). Catalysed by sirohydrochlorin cobaltochelatase: MasN3_17730.
* Cobyrinate <=> Cob(II)yrinate a,c diamide. Cobyrinate + 2 L-Glutamine + 2 ATP + 2 H2O <=> Cob(II)yrinate a,c diamide + 2 L-Glutamate + 2 ADP + 2 Orthophosphate (R05815, EC 6.3.5.11). Catalysed by cobyrinic acid a,c-diamide synthase: cobB_1 (MasN3_09750).
* trans-Anhydromevalonate 5-phosphate <=> Isopentenyl phosphate. trans-Anhydromevalonate 5-phosphate <=> Isopentenyl phosphate + CO2 (R12895, EC 4.1.1.126). Catalysed by flavin prenyltransferase: ubiX_1.
* 5-Oxopentanoate <=> Glutarate. 5-Oxopentanoate + NAD+ + H2O <=> Glutarate + NADH + H+ (R02401, EC 1.2.1.20). Catalysed by succinate-semialdehyde dehydrogenase / glutarate-semialdehyde dehydrogenase: gabD-3 (MasN3_29200), gabD (MasN3_47530).
* Glutarate <=> Glutaryl-CoA. Glutarate + Succinyl-CoA <=> Glutaryl-CoA + Succinate (R13035, EC 2.8.3.-). Catalysed by glutaryl-CoA transferase: MasN3_15000.
* Glutaryl-CoA <=> Crotonoyl-CoA. Glutaryl-CoA + Electron-transferring flavoprotein <=> Crotonoyl-CoA + Reduced electron-transferring flavoprotein + CO2 (R02488, EC 1.3.8.6). Catalysed by glutaryl-CoA dehydrogenase: gcdH (MasN3_46610).
* L-2-Aminoadipate <=> 2-Oxoadipate. L-2-Aminoadipate + 2-Oxoglutarate <=> 2-Oxoadipate + L-Glutamate (R01939, EC 2.6.1.39). Catalysed by 2-aminoadipate transaminase: avtA (MasN3_34700).
* Hydrogenobyrinate <=> Hydrogenobyrinate a,c diamide. Hydrogenobyrinate + 2 L-Glutamine + 2 ATP + 2 H2O <=> Hydrogenobyrinate a,c diamide + 2 Orthophosphate + 2 L-Glutamate + 2 ADP (R05224, EC 6.3.5.9). Catalysed by cobyrinic acid a,c-diamide synthase: cobB_1.
* 2-Phosphoglycolate <=> Glycolate. 2-Phosphoglycolate + H2O <=> Glycolate + Orthophosphate (R01334, EC 3.1.3.18). Catalysed by phosphoglycolate phosphatase: MasN3_00180, MasN3_09550, MasN3_41460.
* Glycolate + Oxygen <=> Glyoxylate + Hydrogen peroxide (R00475, EC 1.1.3.15). Catalysed by glycolate dehydrogenase FAD-linked subunit: glcD (MasN3_11390); glycolate dehydrogenase FAD-binding subunit: glcE (MasN3_11400); glycolate dehydrogenase iron-sulfur subunit: glcF (MasN3_11410).
* Glyoxylate + L-Glutamate <=> 2-Oxoglutarate + Glycine. Glycine + 2-Oxoglutarate <=> Glyoxylate + L-Glutamate (R00372, EC 2.6.1.-). Catalysed by 2-aminoadipate transaminase: avtA.
* Glyoxylate <=> Glycine. L-Alanine + Glyoxylate <=> Pyruvate + Glycine (R00369, EC 2.6.1.-). Catalysed by 2-aminoadipate transaminase: avtA.
* Hydroxypyruvate <=> D-Glycerate. D-Glycerate + NADP+ <=> Hydroxypyruvate + NADPH + H+ (R01392, EC 1.1.1.79, 1.1.1.81). Catalysed by glyoxylate/hydroxypyruvate reductase: MasN3_01760.
* Demethylmenaquinol <=> Menaquinol. Demethylmenaquinol + S-Adenosyl-L-methionine <=> Menaquinol + S-Adenosyl-L-homocysteine (R09736, EC 2.1.1.163). Catalysed by demethylmenaquinone methyltransferase / 2-methoxy-6-polyprenyl-1,4-benzoquinol methylase: ubiE.
* beta-D-Glucuronoside <=> D-Glucuronate. H2O + beta-D-Glucuronoside <=> D-Glucuronate + Alcohol (R01478, EC 3.2.1.31). Catalysed by beta-glucuronidase: uidA (MasN3_20400).
* (GlcA)2 (GlcNAc)1 (S)1 <=> (GlcA)1 (GlcNAc)1 (S)1. G13040 + H2O <=> G09660 + D-Glucuronate (R07818, EC 3.2.1.31). Catalysed by beta-glucuronidase: uidA.
* Coproporphyrin III <=> Fe-coproporphyrin III. Fe-coproporphyrin III + 2 H+ <=> Coproporphyrin III + Fe2+ (R11329, EC 4.99.1.9). Catalysed by protoporphyrin/coproporphyrin ferrochelatase: hemH.
* L-Galactose <=> L-Galactono-1,4-lactone. L-Galactose + NAD+ <=> L-Galactono-1,4-lactone + NADH + H+ (R07675, EC 1.1.1.122). Catalysed by D-threo-aldose 1-dehydrogenase: MasN3_22520.
* Pyruvate <=> L-Alanine. L-Alanine + 2-Oxoglutarate <=> Pyruvate + L-Glutamate (R00258, EC 2.6.1.2). Catalysed by alanine-synthesizing transaminase: MasN3_38320.
* Anthraniloyl-CoA <=> 2-Methylquinolin-4-ol. Anthraniloyl-CoA + 2 Malonyl-CoA <=> 2-Methylquinolin-4-ol + 3 CO2 + 3 CoA (R12049, EC 2.3.1.-). Catalysed by acyl carrier protein: acpP_1 (MasN3_32270), MasN3_32280, acpP_2 (MasN3_33990).
* Indoleglycerol phosphate <=> Indole. Indoleglycerol phosphate <=> Indole + D-Glyceraldehyde 3-phosphate (R02340, EC 4.2.1.20). Catalysed by tryptophan synthase alpha chain: trpA; tryptophan synthase beta chain: trpB.
* Acetate <=> Acetyl-CoA. ATP + Acetate + CoA <=> AMP + Diphosphate + Acetyl-CoA (R00235, EC 6.2.1.1). Catalysed by acetyl-CoA synthetase: acsA (MasN3_14300), MasN3_33040.
* 5,10-Methylenetetrahydrofolate <=> 5-Methyltetrahydrofolate. 5-Methyltetrahydrofolate + NAD+ <=> 5,10-Methylenetetrahydrofolate + NADH + H+ (R07168, EC 1.5.1.54). Catalysed by methylenetetrahydrofolate reductase (NADH): metF (MasN3_05050).
* Thiamin monophosphate <=> Thiamine. Thiamin monophosphate + H2O <=> Thiamine + Orthophosphate (R02135, EC 3.1.3.1, 3.1.3.100). Catalysed by alkaline phosphatase: MasN3_45380, MasN3_45390; ribosome biogenesis GTPase / thiamine phosphate phosphatase: rsgA (MasN3_18100).
* 2-trans,6-trans-Farnesal <=> Farnesoic acid. 2-trans,6-trans-Farnesal + NAD+ + H2O <=> Farnesoic acid + NADH + H+ (R08146, EC 1.2.1.3). Catalysed by aldehyde dehydrogenase (NAD+): MasN3_13200.
* 5-Hydroxyisourate <=> 5-Hydroxy-2-oxo-4-ureido-2,5-dihydro-1H-imidazole-5-carboxylate. 5-Hydroxyisourate + H2O <=> 5-Hydroxy-2-oxo-4-ureido-2,5-dihydro-1H-imidazole-5-carboxylate (R06601, EC 3.5.2.17). Catalysed by 5-hydroxyisourate hydrolase: hiuH (MasN3_06850), MasN3_12900.
* (S)-Allantoin <=> Allantoate. (S)-Allantoin + H2O <=> Allantoate (R02425, EC 3.5.2.5). Catalysed by allantoinase: MasN3_12910.
* Nicotinate <=> 6-Hydroxynicotinate. Nicotinate + H2O + 2 Ferricytochrome <=> 6-Hydroxynicotinate + 2 Ferrocytochrome + 2 H+ (R09473, EC 1.17.2.1). Catalysed by nicotinate dehydrogenase subunit A: MasN3_42630; nicotinate dehydrogenase subunit B: MasN3_42640.
* L-Threonine <=> 2-Oxobutanoate. L-Threonine <=> 2-Oxobutanoate + Ammonia (R00996, EC 4.3.1.19). Catalysed by threonine dehydratase: ilvA (MasN3_07600).
* S-Adenosyl-L-homocysteine <=> S-Ribosyl-L-homocysteine. S-Adenosyl-L-homocysteine + H2O <=> S-Ribosyl-L-homocysteine + Adenine (R00194, EC 3.2.2.9). Catalysed by adenosylhomocysteine nucleosidase: MasN3_02520.
* L-Tryptophan <=> 7-Chloro-L-tryptophan. L-Tryptophan + FADH2 + Cl- + Oxygen + H+ <=> 7-Chloro-L-tryptophan + FAD + 2 H2O (R09570, EC 1.14.19.9). Catalysed by tryptophan 7-halogenase: prnA (MasN3_04320), MasN3_29310, MasN3_42980.
* 7,8-Dihydroneopterin 3'-triphosphate <=> 6-Pyruvoyltetrahydropterin. 7,8-Dihydroneopterin 3'-triphosphate <=> 6-Pyruvoyltetrahydropterin + Triphosphate (R04286, EC 4.2.3.12). Catalysed by 6-pyruvoyltetrahydropterin/6-carboxytetrahydropterin synthase: MasN3_27620.
* Ammonia <=> L-Glutamine. ATP + L-Glutamate + Ammonia <=> ADP + Orthophosphate + L-Glutamine (R00253, EC 6.3.1.2). Catalysed by glutamine synthetase: MasN3_47470.
* (2R)-3-Sulfolactate <=> 3-Sulfopyruvate. (2R)-3-Sulfolactate + NAD+ <=> 3-Sulfopyruvate + NADH + H+ (R07136, EC 1.1.1.37). Catalysed by malate dehydrogenase: mdH.
* Propanoyl-CoA <=> Propenoyl-CoA. Electron-transferring flavoprotein + Propanoyl-CoA <=> Reduced electron-transferring flavoprotein + Propenoyl-CoA (R04432, EC 1.3.8.1). Catalysed by butyryl-CoA dehydrogenase: acads.
* 3-Oxopropanoate <=> Acetyl-CoA. 3-Oxopropanoate + CoA + NAD+ <=> Acetyl-CoA + CO2 + NADH + H+ (R00705, EC 1.2.1.18, 1.2.1.27). Catalysed by malonate-semialdehyde dehydrogenase (acetylating) / methylmalonate-semialdehyde dehydrogenase: mmsA (MasN3_13320).
* 3-Oxopropanoate <=> Acetyl-CoA. 3-Oxopropanoate + CoA + NADP+ <=> Acetyl-CoA + CO2 + NADPH + H+ (R00706, EC 1.2.1.18). Catalysed by malonate-semialdehyde dehydrogenase (acetylating) / methylmalonate-semialdehyde dehydrogenase: mmsA.
* Acetoacetate <=> (R)-3-Hydroxybutanoate. (R)-3-Hydroxybutanoate + NAD+ <=> Acetoacetate + NADH + H+ (R01361, EC 1.1.1.30). Catalysed by 3-hydroxybutyrate dehydrogenase: MasN3_31940.
* 1-Dephospho-KDO2-lipid A <=> 1-PEtN-KDO2-lipid A. Phosphatidylethanolamine + 1-Dephospho-KDO2-lipid A <=> Diacylglycerol + 1-PEtN-KDO2-lipid A (R12202, EC 2.7.8.43). Catalysed by lipid A ethanolaminephosphotransferase: MasN3_37720.
* L-Serine <=> Pyruvate. L-Serine <=> Pyruvate + Ammonia (R00220, EC 4.3.1.17, 4.3.1.19). Catalysed by L-serine dehydratase: sda (MasN3_24970); threonine dehydratase: ilvA.
* 3-Aminopropanal <=> beta-Alanine. 3-Aminopropanal + NAD+ + H2O <=> beta-Alanine + NADH + H+ (R00904, EC 1.2.1.3). Catalysed by aldehyde dehydrogenase (NAD+): MasN3_13200.
* 8-Amino-7-(carboxyamino)nonanoate <=> Dethiobiotin. 8-Amino-7-(carboxyamino)nonanoate + ATP <=> Dethiobiotin + ADP + Orthophosphate (R12934, EC 6.3.3.3). Catalysed by dethiobiotin synthetase: bioD.
* CDP-4-dehydro-6-deoxy-D-glucose <=> CDP-4-dehydro-3,6-dideoxy-D-glucose. CDP-4-dehydro-3,6-dideoxy-D-glucose + NAD+ + H2O <=> CDP-4-dehydro-6-deoxy-D-glucose + NADH + H+ (R03391, EC 1.17.1.1). Catalysed by CDP-4-dehydro-6-deoxyglucose reductase, E3: ascD (MasN3_14860).
* CDP-4-dehydro-6-deoxy-D-glucose <=> CDP-4-dehydro-3,6-dideoxy-D-glucose. CDP-4-dehydro-3,6-dideoxy-D-glucose + NADP+ + H2O <=> CDP-4-dehydro-6-deoxy-D-glucose + NADPH + H+ (R03392, EC 1.17.1.1). Catalysed by CDP-4-dehydro-6-deoxyglucose reductase, E3: ascD.
* L-Histidine <=> Hercynine. L-Histidine + 3 S-Adenosyl-L-methionine + H+ <=> Hercynine + 3 S-Adenosyl-L-homocysteine (R01169, EC 2.1.1.44). Catalysed by L-histidine Nalpha-methyltransferase: MasN3_21200.
* 1D-myo-Inositol 3-phosphate <=> myo-Inositol. 1D-myo-Inositol 3-phosphate + H2O <=> myo-Inositol + Orthophosphate (R01187, EC 3.1.3.25). Catalysed by myo-inositol-1(or 4)-monophosphatase: suhB (MasN3_19360).
* N4-Acetylaminobutanal <=> 4-Acetamidobutanoate. N4-Acetylaminobutanal + NAD+ + H2O <=> 4-Acetamidobutanoate + NADH + H+ (R05050, EC 1.2.1.3). Catalysed by aldehyde dehydrogenase (NAD+): MasN3_13200.
* (S)-Malate <=> Pyruvate + CO2. (S)-Malate + NADP+ <=> Pyruvate + CO2 + NADPH + H+ (R00216, EC 1.1.1.40). Catalysed by malate dehydrogenase (oxaloacetate-decarboxylating)(NADP+): tme (MasN3_29690), maeB (MasN3_46430).
* 1-Acyl-sn-glycerol 3-phosphate <=> Phosphatidate. Phosphatidate + CoA <=> 1-Acyl-sn-glycerol 3-phosphate + Acyl-CoA (R02241, EC 2.3.1.51). Catalysed by 1-acyl-sn-glycerol-3-phosphate acyltransferase: MasN3_44800, MasN3_44900.
* 2,5-Dioxopentanoate <=> 2-Oxoglutarate. 2,5-Dioxopentanoate + NADP+ + H2O <=> 2-Oxoglutarate + NADPH + H+ (R00264, EC 1.2.1.26, 1.2.1.3). Catalysed by aldehyde dehydrogenase (NAD+): MasN3_13200; 2,5-dioxopentanoate dehydrogenase: MasN3_29370, MasN3_46660.
* (S)-1-Pyrroline-5-carboxylate <=> L-Proline. L-Proline + NAD+ <=> (S)-1-Pyrroline-5-carboxylate + NADH + H+ (R01248, EC 1.5.1.2). Catalysed by pyrroline-5-carboxylate reductase: proC.
* alpha-Carotene <=> Zeinoxanthin. alpha-Carotene + 2 Reduced ferredoxin + H+ + Oxygen <=> Zeinoxanthin + 2 Oxidized ferredoxin + H2O (R07530, EC 1.14.15.24). Catalysed by beta-carotene 3-hydroxylase: crtZ.
* Canthaxanthin <=> Phoenicoxanthin. Canthaxanthin + 2 Reduced ferredoxin + H+ + Oxygen <=> Phoenicoxanthin + 2 Oxidized ferredoxin + H2O (R07568, EC 1.14.15.24). Catalysed by beta-carotene 3-hydroxylase: crtZ.
* Phoenicoxanthin <=> Astaxanthin. Phoenicoxanthin + 2 Reduced ferredoxin + H+ + Oxygen <=> Astaxanthin + 2 Oxidized ferredoxin + H2O (R07572, EC 1.14.15.24). Catalysed by beta-carotene 3-hydroxylase: crtZ.
* Prephenate <=> 3-(4-Hydroxyphenyl)pyruvate. Prephenate + NAD+ <=> 3-(4-Hydroxyphenyl)pyruvate + CO2 + NADH + H+ (R01728, EC 1.3.1.12). Catalysed by prephenate dehydrogenase: MasN3_16240.
* Succinate semialdehyde <=> Succinate. Succinate semialdehyde + NAD+ + H2O <=> Succinate + NADH + H+ (R00713, EC 1.2.1.16). Catalysed by succinate-semialdehyde dehydrogenase / glutarate-semialdehyde dehydrogenase: gabD-3, gabD.
